Transport in Rhodotorula toruloides NP11 (part 6 of 8)
Subsystem of Rhodosporidium toruloides-GEM_v1.3.0 (ranaabarghout/kinGEMs), a genome-scale metabolic model of Rhodotorula toruloides NP11. It holds 1567 reactions and 129 genes.
The model file names no subsystems; reactions are grouped by the subsystem or pathway that their identifiers have in BiGG, VMH, KEGG or MetaCyc, so a group may be only a fragment of its pathway.

- cerotic acid [cell envelope] → cerotic acid [endoplasmic reticulum membrane]. cerotic acid transport, cell envelope-ER membrane, no gene assigned. Modeling reaction required for intercellular transport, gene unknown
- triglyceride (1-16:0, 2-18:1, 3-16:0) [endoplasmic reticulum membrane] → triglyceride (1-16:0, 2-18:1, 3-16:0) [lipid particle]. TAG (1-16:0, 2-18:1, 3-16:0) transport, ER membrane-lipid particle, no gene assigned.
- triglyceride (1-16:0, 2-18:1, 3-16:0) [lipid particle] → triglyceride (1-16:0, 2-18:1, 3-16:0) [endoplasmic reticulum membrane]. r_3701_reverse, no gene assigned.
- triglyceride (1-16:0, 2-18:1, 3-16:0) [endoplasmic reticulum membrane] → 0.83335 triglyceride backbone [cytoplasm] + 0.51284 C16:0 chain [cytoplasm] + 0.28246 C18:1 chain [cytoplasm]. triglyceride (1-16:0, 2-18:1, 3-16:0) [endoplasmic reticulum membrane] SLIME rxn, no gene assigned.
- triglyceride backbone [cytoplasm] → triglyceride backbone [endoplasmic reticulum membrane]. r_4038_reverse, no gene assigned.
- triglyceride backbone [endoplasmic reticulum membrane] → triglyceride backbone [cytoplasm]. triglyceride transport, ER membrane-cytoplasm, no gene assigned. Modeling reaction required for intercellular transport, gene unknown
- triglyceride (1-16:0, 2-18:1, 3-18:0) [endoplasmic reticulum membrane] → triglyceride (1-16:0, 2-18:1, 3-18:0) [lipid particle]. TAG (1-16:0, 2-18:1, 3-18:0) transport, ER membrane-lipid particle, no gene assigned.
- triglyceride (1-16:0, 2-18:1, 3-18:0) [lipid particle] → triglyceride (1-16:0, 2-18:1, 3-18:0) [endoplasmic reticulum membrane]. r_3703_reverse, no gene assigned.
- triglyceride (1-16:0, 2-18:1, 3-18:0) [endoplasmic reticulum membrane] → 0.86141 triglyceride backbone [cytoplasm] + 0.25642 C16:0 chain [cytoplasm] + 0.28448 C18:0 chain [cytoplasm] + 0.28246 C18:1 chain [cytoplasm]. triglyceride (1-16:0, 2-18:1, 3-18:0) [endoplasmic reticulum membrane] SLIME rxn, no gene assigned.
- triglyceride (1-16:0, 2-18:1, 3-18:1) [endoplasmic reticulum membrane] → triglyceride (1-16:0, 2-18:1, 3-18:1) [lipid particle]. TAG (1-16:0, 2-18:1, 3-18:1) transport, ER membrane-lipid particle, no gene assigned.
- triglyceride (1-16:0, 2-18:1, 3-18:1) [lipid particle] → triglyceride (1-16:0, 2-18:1, 3-18:1) [endoplasmic reticulum membrane]. r_3704_reverse, no gene assigned.
- triglyceride (1-16:0, 2-18:1, 3-18:1) [endoplasmic reticulum membrane] → 0.85939 triglyceride backbone [cytoplasm] + 0.25642 C16:0 chain [cytoplasm] + 0.56492 C18:1 chain [cytoplasm]. triglyceride (1-16:0, 2-18:1, 3-18:1) [endoplasmic reticulum membrane] SLIME rxn, no gene assigned.
- triglyceride (1-18:0, 2-18:1, 3-16:0) [endoplasmic reticulum membrane] → triglyceride (1-18:0, 2-18:1, 3-16:0) [lipid particle]. TAG (1-18:0, 2-18:1, 3-16:0) transport, ER membrane-lipid particle, no gene assigned.
- triglyceride (1-18:0, 2-18:1, 3-16:0) [lipid particle] → triglyceride (1-18:0, 2-18:1, 3-16:0) [endoplasmic reticulum membrane]. r_3709_reverse, no gene assigned.
- triglyceride (1-18:0, 2-18:1, 3-16:0) [endoplasmic reticulum membrane] → 0.86141 triglyceride backbone [cytoplasm] + 0.25642 C16:0 chain [cytoplasm] + 0.28448 C18:0 chain [cytoplasm] + 0.28246 C18:1 chain [cytoplasm]. triglyceride (1-18:0, 2-18:1, 3-16:0) [endoplasmic reticulum membrane] SLIME rxn, no gene assigned.
- triglyceride (1-18:0, 2-18:1, 3-18:0) [endoplasmic reticulum membrane] → triglyceride (1-18:0, 2-18:1, 3-18:0) [lipid particle]. TAG (1-18:0, 2-18:1, 3-18:0) transport, ER membrane-lipid particle, no gene assigned.
- triglyceride (1-18:0, 2-18:1, 3-18:0) [lipid particle] → triglyceride (1-18:0, 2-18:1, 3-18:0) [endoplasmic reticulum membrane]. r_3711_reverse, no gene assigned.
- triglyceride (1-18:0, 2-18:1, 3-18:0) [endoplasmic reticulum membrane] → 0.88947 triglyceride backbone [cytoplasm] + 0.56896 C18:0 chain [cytoplasm] + 0.28246 C18:1 chain [cytoplasm]. triglyceride (1-18:0, 2-18:1, 3-18:0) [endoplasmic reticulum membrane] SLIME rxn, no gene assigned.
- triglyceride (1-18:0, 2-18:1, 3-18:1) [endoplasmic reticulum membrane] → triglyceride (1-18:0, 2-18:1, 3-18:1) [lipid particle]. TAG (1-18:0, 2-18:1, 3-18:1) transport, ER membrane-lipid particle, no gene assigned.
- triglyceride (1-18:0, 2-18:1, 3-18:1) [lipid particle] → triglyceride (1-18:0, 2-18:1, 3-18:1) [endoplasmic reticulum membrane]. r_3712_reverse, no gene assigned.
- triglyceride (1-18:0, 2-18:1, 3-18:1) [endoplasmic reticulum membrane] → 0.88745 triglyceride backbone [cytoplasm] + 0.28448 C18:0 chain [cytoplasm] + 0.56492 C18:1 chain [cytoplasm]. triglyceride (1-18:0, 2-18:1, 3-18:1) [endoplasmic reticulum membrane] SLIME rxn, no gene assigned.
- ergosteryl palmitoleate [endoplasmic reticulum membrane] → ergosteryl palmitoleate [lipid particle]. ergosteryl palmitoleate transport, ER membrane-lipid particle, no gene assigned. Modeling reaction required for intercellular transport, gene unknown
- ergosteryl palmitoleate [lipid particle] → ergosteryl palmitoleate [endoplasmic reticulum membrane]. r_3721_reverse, no gene assigned.
- ergosteryl oleate [endoplasmic reticulum membrane] → ergosteryl oleate [lipid particle]. ergosteryl oleate transport, ER membrane-lipid particle, no gene assigned. Modeling reaction required for intercellular transport, gene unknown
- ergosteryl oleate [lipid particle] → ergosteryl oleate [endoplasmic reticulum membrane]. r_3722_reverse, no gene assigned.
- episteryl palmitoleate [endoplasmic reticulum membrane] → episteryl palmitoleate [lipid particle]. episteryl palmitoleate transport, ER membrane-lipid particle, no gene assigned. Modeling reaction required for intercellular transport, gene unknown
- episteryl palmitoleate [lipid particle] → episteryl palmitoleate [endoplasmic reticulum membrane]. r_3723_reverse, no gene assigned.
- episteryl oleate [endoplasmic reticulum membrane] → episteryl oleate [lipid particle]. episteryl oleate transport, ER membrane-lipid particle, no gene assigned. Modeling reaction required for intercellular transport, gene unknown
- episteryl oleate [lipid particle] → episteryl oleate [endoplasmic reticulum membrane]. r_3724_reverse, no gene assigned.
- fecosteryl palmitoleate [endoplasmic reticulum membrane] → fecosteryl palmitoleate [lipid particle]. fecosteryl palmitoleate transport, ER membrane-lipid particle, no gene assigned. Modeling reaction required for intercellular transport, gene unknown
- fecosteryl palmitoleate [lipid particle] → fecosteryl palmitoleate [endoplasmic reticulum membrane]. r_3725_reverse, no gene assigned.
- fecosteryl oleate [endoplasmic reticulum membrane] → fecosteryl oleate [lipid particle]. fecosteryl oleate transport, ER membrane-lipid particle, no gene assigned. Modeling reaction required for intercellular transport, gene unknown
- fecosteryl oleate [lipid particle] → fecosteryl oleate [endoplasmic reticulum membrane]. r_3726_reverse, no gene assigned.
- lanosteryl palmitoleate [endoplasmic reticulum membrane] → lanosteryl palmitoleate [lipid particle]. lanosteryl palmitoleate transport, ER membrane-lipid particle, no gene assigned. Modeling reaction required for intercellular transport, gene unknown
- lanosteryl palmitoleate [lipid particle] → lanosteryl palmitoleate [endoplasmic reticulum membrane]. r_3727_reverse, no gene assigned.
- lanosteryl oleate [endoplasmic reticulum membrane] → lanosteryl oleate [lipid particle]. lanosteryl oleate transport, ER membrane-lipid particle, no gene assigned. Modeling reaction required for intercellular transport, gene unknown
- lanosteryl oleate [lipid particle] → lanosteryl oleate [endoplasmic reticulum membrane]. r_3728_reverse, no gene assigned.
- zymosteryl palmitoleate [endoplasmic reticulum membrane] → zymosteryl palmitoleate [lipid particle]. zymosteryl palmitoleate transport, ER membrane-lipid particle, no gene assigned. Modeling reaction required for intercellular transport, gene unknown
- zymosteryl palmitoleate [lipid particle] → zymosteryl palmitoleate [endoplasmic reticulum membrane]. r_3729_reverse, no gene assigned.
- zymosteryl palmitoleate [endoplasmic reticulum membrane] → zymosteryl palmitoleate [cell envelope]. zymosteryl palmitoleate transport, ER membrane-cell envelope, no gene assigned. Modeling reaction required for intercellular transport, gene unknown
- zymosteryl palmitoleate [cell envelope] → zymosteryl palmitoleate [endoplasmic reticulum membrane]. r_3927_reverse, no gene assigned.
- zymosteryl oleate [endoplasmic reticulum membrane] → zymosteryl oleate [lipid particle]. zymosteryl oleate transport, ER membrane-lipid particle, no gene assigned. Modeling reaction required for intercellular transport, gene unknown
- zymosteryl oleate [lipid particle] → zymosteryl oleate [endoplasmic reticulum membrane]. r_3730_reverse, no gene assigned.
- zymosteryl oleate [endoplasmic reticulum membrane] → zymosteryl oleate [cell envelope]. zymosteryl oleate transport, ER membrane-cell envelope, no gene assigned. Modeling reaction required for intercellular transport, gene unknown
- zymosteryl oleate [cell envelope] → zymosteryl oleate [endoplasmic reticulum membrane]. r_3928_reverse, no gene assigned.
- phosphatidylcholine (1-16:0, 2-18:1) [endoplasmic reticulum membrane] → phosphatidylcholine (1-16:0, 2-18:1) [lipid particle]. phosphatidylcholine (1-16:0, 2-18:1) transport, ER membrane-lipid particle, no gene assigned.
- phosphatidylcholine (1-16:0, 2-18:1) [lipid particle] → phosphatidylcholine (1-16:0, 2-18:1) [endoplasmic reticulum membrane]. r_3735_reverse, no gene assigned.
- phosphatidylcholine (1-16:0, 2-18:1) [endoplasmic reticulum membrane] → phosphatidylcholine (1-16:0, 2-18:1) [mitochondrial membrane]. phosphatidylcholine (1-16:0, 2-18:1) transport, ER membrane-mitochondrial membrane, no gene assigned.
- phosphatidylcholine (1-16:0, 2-18:1) [mitochondrial membrane] → phosphatidylcholine (1-16:0, 2-18:1) [endoplasmic reticulum membrane]. r_3785_reverse, no gene assigned.
- phosphatidylcholine (1-16:0, 2-18:1) [endoplasmic reticulum membrane] → phosphatidylcholine (1-16:0, 2-18:1) [cell envelope]. phosphatidylcholine (1-16:0, 2-18:1) transport, ER membrane-cell envelope, no gene assigned.
- phosphatidylcholine (1-16:0, 2-18:1) [cell envelope] → phosphatidylcholine (1-16:0, 2-18:1) [endoplasmic reticulum membrane]. r_3881_reverse, no gene assigned.
- phosphatidylcholine (1-16:0, 2-18:1) [endoplasmic reticulum membrane] → 0.74407 phosphatidylcholine backbone [cytoplasm] + 0.25642 C16:0 chain [cytoplasm] + 0.28246 C18:1 chain [cytoplasm]. phosphatidylcholine (1-16:0, 2-18:1) [endoplasmic reticulum membrane] SLIME rxn, no gene assigned.
- phosphatidylcholine backbone [cytoplasm] → phosphatidylcholine backbone [endoplasmic reticulum membrane]. r_3996_reverse, no gene assigned.
- phosphatidylcholine backbone [endoplasmic reticulum membrane] → phosphatidylcholine backbone [cytoplasm]. phosphatidylcholine transport, ER membrane-cytoplasm, no gene assigned. Modeling reaction required for intercellular transport, gene unknown
- phosphatidylcholine (1-18:0, 2-18:1) [endoplasmic reticulum membrane] → phosphatidylcholine (1-18:0, 2-18:1) [lipid particle]. phosphatidylcholine (1-18:0, 2-18:1) transport, ER membrane-lipid particle, no gene assigned.
- phosphatidylcholine (1-18:0, 2-18:1) [lipid particle] → phosphatidylcholine (1-18:0, 2-18:1) [endoplasmic reticulum membrane]. r_3737_reverse, no gene assigned.
- phosphatidylcholine (1-18:0, 2-18:1) [endoplasmic reticulum membrane] → phosphatidylcholine (1-18:0, 2-18:1) [mitochondrial membrane]. phosphatidylcholine (1-18:0, 2-18:1) transport, ER membrane-mitochondrial membrane, no gene assigned.
- phosphatidylcholine (1-18:0, 2-18:1) [mitochondrial membrane] → phosphatidylcholine (1-18:0, 2-18:1) [endoplasmic reticulum membrane]. r_3787_reverse, no gene assigned.
- phosphatidylcholine (1-18:0, 2-18:1) [endoplasmic reticulum membrane] → phosphatidylcholine (1-18:0, 2-18:1) [cell envelope]. phosphatidylcholine (1-18:0, 2-18:1) transport, ER membrane-cell envelope, no gene assigned.
- phosphatidylcholine (1-18:0, 2-18:1) [cell envelope] → phosphatidylcholine (1-18:0, 2-18:1) [endoplasmic reticulum membrane]. r_3883_reverse, no gene assigned.
- phosphatidylcholine (1-18:0, 2-18:1) [endoplasmic reticulum membrane] → 0.77213 phosphatidylcholine backbone [cytoplasm] + 0.28448 C18:0 chain [cytoplasm] + 0.28246 C18:1 chain [cytoplasm]. phosphatidylcholine (1-18:0, 2-18:1) [endoplasmic reticulum membrane] SLIME rxn, no gene assigned.
- phosphatidylethanolamine (1-16:0, 2-18:1) [endoplasmic reticulum membrane] → phosphatidylethanolamine (1-16:0, 2-18:1) [lipid particle]. phosphatidylethanolamine (1-16:0, 2-18:1) transport, ER membrane-lipid particle, no gene assigned.
- phosphatidylethanolamine (1-16:0, 2-18:1) [lipid particle] → phosphatidylethanolamine (1-16:0, 2-18:1) [endoplasmic reticulum membrane]. r_3743_reverse, no gene assigned.
- phosphatidylethanolamine (1-16:0, 2-18:1) [endoplasmic reticulum membrane] → phosphatidylethanolamine (1-16:0, 2-18:1) [cell envelope]. phosphatidylethanolamine (1-16:0, 2-18:1) transport, ER membrane-cell envelope, no gene assigned.
- phosphatidylethanolamine (1-16:0, 2-18:1) [cell envelope] → phosphatidylethanolamine (1-16:0, 2-18:1) [endoplasmic reticulum membrane]. r_3889_reverse, no gene assigned.
- phosphatidylethanolamine (1-16:0, 2-18:1) [endoplasmic reticulum membrane] → phosphatidylethanolamine (1-16:0, 2-18:1) [mitochondrial membrane]. phosphatidylethanolamine (1-16:0, 2-18:1) transport, ER membrane-mitochondrial membrane, no gene assigned.
- phosphatidylethanolamine (1-16:0, 2-18:1) [mitochondrial membrane] → phosphatidylethanolamine (1-16:0, 2-18:1) [endoplasmic reticulum membrane]. t_0754_reverse, no gene assigned.
- phosphatidylethanolamine (1-16:0, 2-18:1) [endoplasmic reticulum membrane] → phosphatidylethanolamine (1-16:0, 2-18:1) [vacuolar membrane]. phosphatidylethanolamine (1-16:0, 2-18:1) transport, ER membrane-vacuolar membrane, no gene assigned.
- phosphatidylethanolamine (1-16:0, 2-18:1) [vacuolar membrane] → phosphatidylethanolamine (1-16:0, 2-18:1) [endoplasmic reticulum membrane]. t_0760_reverse, no gene assigned.
- phosphatidylethanolamine (1-16:0, 2-18:1) [endoplasmic reticulum membrane] → 0.71799 phosphatidylethanolamine backbone [cytoplasm] + 0.25642 C16:0 chain [cytoplasm] + 0.28246 C18:1 chain [cytoplasm]. phosphatidylethanolamine (1-16:0, 2-18:1) [endoplasmic reticulum membrane] SLIME rxn, no gene assigned.
- phosphatidylethanolamine backbone [cytoplasm] → phosphatidylethanolamine backbone [endoplasmic reticulum membrane]. r_4005_reverse, no gene assigned.
- phosphatidylethanolamine backbone [endoplasmic reticulum membrane] → phosphatidylethanolamine backbone [cytoplasm]. phosphatidylethanolamine transport, ER membrane-cytoplasm, no gene assigned. Modeling reaction required for intercellular transport, gene unknown
- phosphatidylethanolamine (1-18:0, 2-18:1) [endoplasmic reticulum membrane] → phosphatidylethanolamine (1-18:0, 2-18:1) [lipid particle]. phosphatidylethanolamine (1-18:0, 2-18:1) transport, ER membrane-lipid particle, no gene assigned.
- phosphatidylethanolamine (1-18:0, 2-18:1) [lipid particle] → phosphatidylethanolamine (1-18:0, 2-18:1) [endoplasmic reticulum membrane]. r_3745_reverse, no gene assigned.
- phosphatidylethanolamine (1-18:0, 2-18:1) [endoplasmic reticulum membrane] → phosphatidylethanolamine (1-18:0, 2-18:1) [cell envelope]. phosphatidylethanolamine (1-18:0, 2-18:1) transport, ER membrane-cell envelope, no gene assigned.
- phosphatidylethanolamine (1-18:0, 2-18:1) [cell envelope] → phosphatidylethanolamine (1-18:0, 2-18:1) [endoplasmic reticulum membrane]. r_3891_reverse, no gene assigned.
- phosphatidylethanolamine (1-18:0, 2-18:1) [endoplasmic reticulum membrane] → phosphatidylethanolamine (1-18:0, 2-18:1) [mitochondrial membrane]. phosphatidylethanolamine (1-18:0, 2-18:1) transport, ER membrane-mitochondrial membrane, no gene assigned.
- phosphatidylethanolamine (1-18:0, 2-18:1) [mitochondrial membrane] → phosphatidylethanolamine (1-18:0, 2-18:1) [endoplasmic reticulum membrane]. t_0757_reverse, no gene assigned.
- phosphatidylethanolamine (1-18:0, 2-18:1) [endoplasmic reticulum membrane] → phosphatidylethanolamine (1-18:0, 2-18:1) [vacuolar membrane]. phosphatidylethanolamine (1-18:0, 2-18:1) transport, ER membrane-vacuolar membrane, no gene assigned.
- phosphatidylethanolamine (1-18:0, 2-18:1) [vacuolar membrane] → phosphatidylethanolamine (1-18:0, 2-18:1) [endoplasmic reticulum membrane]. t_0763_reverse, no gene assigned.
- phosphatidylethanolamine (1-18:0, 2-18:1) [endoplasmic reticulum membrane] → 0.74605 phosphatidylethanolamine backbone [cytoplasm] + 0.28448 C18:0 chain [cytoplasm] + 0.28246 C18:1 chain [cytoplasm]. phosphatidylethanolamine (1-18:0, 2-18:1) [endoplasmic reticulum membrane] SLIME rxn, no gene assigned.
- 1-acylglycerophosphocholine (16:0) [endoplasmic reticulum membrane] → 1-acylglycerophosphocholine (16:0) [lipid particle]. 1-acylglycerophosphocholine (16:0) transport, ER membrane-lipid particle, no gene assigned.
- 1-acylglycerophosphocholine (16:0) [lipid particle] → 1-acylglycerophosphocholine (16:0) [endoplasmic reticulum membrane]. r_3747_reverse, no gene assigned.
- 1-acylglycerophosphocholine (18:0) [endoplasmic reticulum membrane] → 1-acylglycerophosphocholine (18:0) [lipid particle]. 1-acylglycerophosphocholine (18:0) transport, ER membrane-lipid particle, no gene assigned.
- 1-acylglycerophosphocholine (18:0) [lipid particle] → 1-acylglycerophosphocholine (18:0) [endoplasmic reticulum membrane]. r_3749_reverse, no gene assigned.
- 1-acylglycerophosphoethanolamine (16:0) [endoplasmic reticulum membrane] → 1-acylglycerophosphoethanolamine (16:0) [lipid particle]. 1-acylglycerophosphoethanolamine (16:0) transport, ER membrane-lipid particle, no gene assigned.
- 1-acylglycerophosphoethanolamine (16:0) [lipid particle] → 1-acylglycerophosphoethanolamine (16:0) [endoplasmic reticulum membrane]. r_3751_reverse, no gene assigned.
- 1-acylglycerophosphoethanolamine (18:0) [endoplasmic reticulum membrane] → 1-acylglycerophosphoethanolamine (18:0) [lipid particle]. 1-acylglycerophosphoethanolamine (18:0) transport, ER membrane-lipid particle, no gene assigned.
- 1-acylglycerophosphoethanolamine (18:0) [lipid particle] → 1-acylglycerophosphoethanolamine (18:0) [endoplasmic reticulum membrane]. r_3753_reverse, no gene assigned.
- phosphatidate (1-16:0, 2-18:1) [endoplasmic reticulum membrane] → phosphatidate (1-16:0, 2-18:1) [mitochondrial membrane]. phosphatidate (1-16:0, 2-18:1) transport, ER membrane-mitochondrial membrane, no gene assigned.
- phosphatidate (1-16:0, 2-18:1) [mitochondrial membrane] → phosphatidate (1-16:0, 2-18:1) [endoplasmic reticulum membrane]. r_3763_reverse, no gene assigned.
- phosphatidate (1-16:0, 2-18:1) [endoplasmic reticulum membrane] → phosphatidate (1-16:0, 2-18:1) [Golgi membrane]. phosphatidate (1-16:0, 2-18:1) transport, ER membrane-Golgi membrane, no gene assigned.
- phosphatidate (1-16:0, 2-18:1) [Golgi membrane] → phosphatidate (1-16:0, 2-18:1) [endoplasmic reticulum membrane]. r_3801_reverse, no gene assigned.
- phosphatidate (1-16:0, 2-18:1) [endoplasmic reticulum membrane] → phosphatidate (1-16:0, 2-18:1) [vacuolar membrane]. phosphatidate (1-16:0, 2-18:1) transport, ER membrane-vacuolar membrane, no gene assigned.
- phosphatidate (1-16:0, 2-18:1) [vacuolar membrane] → phosphatidate (1-16:0, 2-18:1) [endoplasmic reticulum membrane]. r_3833_reverse, no gene assigned.
- phosphatidate (1-16:0, 2-18:1) [endoplasmic reticulum membrane] → phosphatidate (1-16:0, 2-18:1) [cell envelope]. phosphatidate (1-16:0, 2-18:1) transport, ER membrane-cell envelope, no gene assigned.
- phosphatidate (1-16:0, 2-18:1) [cell envelope] → phosphatidate (1-16:0, 2-18:1) [endoplasmic reticulum membrane]. t_0694_reverse, no gene assigned.
- phosphatidate (1-16:0, 2-18:1) [endoplasmic reticulum membrane] → phosphatidate (1-16:0, 2-18:1) [lipid particle]. phosphatidate (1-16:0, 2-18:1) transport, ER membrane-lipid particle, no gene assigned.
- phosphatidate (1-16:0, 2-18:1) [lipid particle] → phosphatidate (1-16:0, 2-18:1) [endoplasmic reticulum membrane]. t_0718_reverse, no gene assigned.
- phosphatidyl-L-serine (1-16:0, 2-18:1) [endoplasmic reticulum membrane] → phosphatidyl-L-serine (1-16:0, 2-18:1) [mitochondrial membrane]. phosphatidyl-L-serine (1-16:0, 2-18:1) transport, ER membrane-mitochondrial membrane, no gene assigned.
- phosphatidyl-L-serine (1-16:0, 2-18:1) [mitochondrial membrane] → phosphatidyl-L-serine (1-16:0, 2-18:1) [endoplasmic reticulum membrane]. r_3769_reverse, no gene assigned.
- phosphatidyl-L-serine (1-16:0, 2-18:1) [endoplasmic reticulum membrane] → phosphatidyl-L-serine (1-16:0, 2-18:1) [vacuolar membrane]. phosphatidyl-L-serine (1-16:0, 2-18:1) transport, ER membrane-vacuolar membrane, no gene assigned.
- phosphatidyl-L-serine (1-16:0, 2-18:1) [vacuolar membrane] → phosphatidyl-L-serine (1-16:0, 2-18:1) [endoplasmic reticulum membrane]. r_3849_reverse, no gene assigned.
- phosphatidyl-L-serine (1-16:0, 2-18:1) [endoplasmic reticulum membrane] → phosphatidyl-L-serine (1-16:0, 2-18:1) [cell envelope]. phosphatidyl-L-serine (1-16:0, 2-18:1) transport, ER membrane-cell envelope, no gene assigned.
- phosphatidyl-L-serine (1-16:0, 2-18:1) [cell envelope] → phosphatidyl-L-serine (1-16:0, 2-18:1) [endoplasmic reticulum membrane]. r_3897_reverse, no gene assigned.
- phosphatidyl-L-serine (1-16:0, 2-18:1) [endoplasmic reticulum membrane] → 0.762 phosphatidyl-L-serine backbone [endoplasmic reticulum membrane] + 0.25642 C16:0 chain [cytoplasm] + 0.28246 C18:1 chain [cytoplasm]. phosphatidyl-L-serine (1-16:0, 2-18:1) [endoplasmic reticulum membrane] SLIME rxn, no gene assigned.
- phosphatidyl-L-serine backbone [endoplasmic reticulum membrane] → phosphatidyl-L-serine backbone [cytoplasm]. phosphatidyl-L-serine transport, ER membrane-cytoplasm, no gene assigned. Modeling reaction required for intercellular transport, gene unknown
- phosphatidyl-L-serine backbone [cytoplasm] → phosphatidyl-L-serine backbone [endoplasmic reticulum membrane]. r_3987_reverse, no gene assigned.
- phosphatidyl-L-serine (1-18:0, 2-18:1) [endoplasmic reticulum membrane] → phosphatidyl-L-serine (1-18:0, 2-18:1) [mitochondrial membrane]. phosphatidyl-L-serine (1-18:0, 2-18:1) transport, ER membrane-mitochondrial membrane, no gene assigned.
- phosphatidyl-L-serine (1-18:0, 2-18:1) [mitochondrial membrane] → phosphatidyl-L-serine (1-18:0, 2-18:1) [endoplasmic reticulum membrane]. r_3771_reverse, no gene assigned.
- phosphatidyl-L-serine (1-18:0, 2-18:1) [endoplasmic reticulum membrane] → phosphatidyl-L-serine (1-18:0, 2-18:1) [vacuolar membrane]. phosphatidyl-L-serine (1-18:0, 2-18:1) transport, ER membrane-vacuolar membrane, no gene assigned.
- phosphatidyl-L-serine (1-18:0, 2-18:1) [vacuolar membrane] → phosphatidyl-L-serine (1-18:0, 2-18:1) [endoplasmic reticulum membrane]. r_3851_reverse, no gene assigned.
- phosphatidyl-L-serine (1-18:0, 2-18:1) [endoplasmic reticulum membrane] → phosphatidyl-L-serine (1-18:0, 2-18:1) [cell envelope]. phosphatidyl-L-serine (1-18:0, 2-18:1) transport, ER membrane-cell envelope, no gene assigned.
- phosphatidyl-L-serine (1-18:0, 2-18:1) [cell envelope] → phosphatidyl-L-serine (1-18:0, 2-18:1) [endoplasmic reticulum membrane]. r_3899_reverse, no gene assigned.
- phosphatidyl-L-serine (1-18:0, 2-18:1) [endoplasmic reticulum membrane] → 0.79006 phosphatidyl-L-serine backbone [endoplasmic reticulum membrane] + 0.28448 C18:0 chain [cytoplasm] + 0.28246 C18:1 chain [cytoplasm]. phosphatidyl-L-serine (1-18:0, 2-18:1) [endoplasmic reticulum membrane] SLIME rxn, no gene assigned.
- phosphatidate (1-18:0, 2-18:1) [endoplasmic reticulum membrane] → phosphatidate (1-18:0, 2-18:1) [Golgi membrane]. phosphatidate (1-18:0, 2-18:1) transport, ER membrane-Golgi membrane, no gene assigned.
- phosphatidate (1-18:0, 2-18:1) [Golgi membrane] → phosphatidate (1-18:0, 2-18:1) [endoplasmic reticulum membrane]. r_3803_reverse, no gene assigned.
- phosphatidate (1-18:0, 2-18:1) [endoplasmic reticulum membrane] → phosphatidate (1-18:0, 2-18:1) [vacuolar membrane]. phosphatidate (1-18:0, 2-18:1) transport, ER membrane-vacuolar membrane, no gene assigned.
- phosphatidate (1-18:0, 2-18:1) [vacuolar membrane] → phosphatidate (1-18:0, 2-18:1) [endoplasmic reticulum membrane]. r_3835_reverse, no gene assigned.
- phosphatidate (1-18:0, 2-18:1) [endoplasmic reticulum membrane] → phosphatidate (1-18:0, 2-18:1) [cell envelope]. phosphatidate (1-18:0, 2-18:1) transport, ER membrane-cell envelope, no gene assigned.
- phosphatidate (1-18:0, 2-18:1) [cell envelope] → phosphatidate (1-18:0, 2-18:1) [endoplasmic reticulum membrane]. t_0697_reverse, no gene assigned.
- phosphatidate (1-18:0, 2-18:1) [endoplasmic reticulum membrane] → phosphatidate (1-18:0, 2-18:1) [mitochondrial membrane]. phosphatidate (1-18:0, 2-18:1) transport, ER membrane-mitochondrial membrane, no gene assigned.
- phosphatidate (1-18:0, 2-18:1) [mitochondrial membrane] → phosphatidate (1-18:0, 2-18:1) [endoplasmic reticulum membrane]. t_0709_reverse, no gene assigned.
- phosphatidate (1-18:0, 2-18:1) [endoplasmic reticulum membrane] → phosphatidate (1-18:0, 2-18:1) [lipid particle]. phosphatidate (1-18:0, 2-18:1) transport, ER membrane-lipid particle, no gene assigned.
- phosphatidate (1-18:0, 2-18:1) [lipid particle] → phosphatidate (1-18:0, 2-18:1) [endoplasmic reticulum membrane]. t_0721_reverse, no gene assigned.
- 1-phosphatidyl-1D-myo-inositol (1-16:0, 2-18:1) [endoplasmic reticulum membrane] → 1-phosphatidyl-1D-myo-inositol (1-16:0, 2-18:1) [Golgi membrane]. 1-phosphatidyl-1D-myo-inositol (1-16:0, 2-18:1) transport, ER membrane-Golgi membrane, no gene assigned.
- 1-phosphatidyl-1D-myo-inositol (1-16:0, 2-18:1) [Golgi membrane] → 1-phosphatidyl-1D-myo-inositol (1-16:0, 2-18:1) [endoplasmic reticulum membrane]. r_3809_reverse, no gene assigned.
- 1-phosphatidyl-1D-myo-inositol (1-16:0, 2-18:1) [endoplasmic reticulum membrane] → 1-phosphatidyl-1D-myo-inositol (1-16:0, 2-18:1) [vacuolar membrane]. 1-phosphatidyl-1D-myo-inositol (1-16:0, 2-18:1) transport, ER membrane-vacuolar membrane, no gene assigned.
- 1-phosphatidyl-1D-myo-inositol (1-16:0, 2-18:1) [vacuolar membrane] → 1-phosphatidyl-1D-myo-inositol (1-16:0, 2-18:1) [endoplasmic reticulum membrane]. r_3841_reverse, no gene assigned.
- 1-phosphatidyl-1D-myo-inositol (1-16:0, 2-18:1) [endoplasmic reticulum membrane] → 1-phosphatidyl-1D-myo-inositol (1-16:0, 2-18:1) [cell envelope]. 1-phosphatidyl-1D-myo-inositol (1-16:0, 2-18:1) transport, ER membrane-cell envelope, no gene assigned.
- 1-phosphatidyl-1D-myo-inositol (1-16:0, 2-18:1) [cell envelope] → 1-phosphatidyl-1D-myo-inositol (1-16:0, 2-18:1) [endoplasmic reticulum membrane]. r_3873_reverse, no gene assigned.
- 1-phosphatidyl-1D-myo-inositol (1-16:0, 2-18:1) [endoplasmic reticulum membrane] → 1-phosphatidyl-1D-myo-inositol (1-16:0, 2-18:1) [nucleus]. 1-phosphatidyl-1D-myo-inositol (1-16:0, 2-18:1) transport, ER membrane-nucleus, no gene assigned.
- 1-phosphatidyl-1D-myo-inositol (1-16:0, 2-18:1) [nucleus] → 1-phosphatidyl-1D-myo-inositol (1-16:0, 2-18:1) [endoplasmic reticulum membrane]. r_3933_reverse, no gene assigned.
- 1-phosphatidyl-1D-myo-inositol (1-16:0, 2-18:1) [endoplasmic reticulum membrane] → 1-phosphatidyl-1D-myo-inositol (1-16:0, 2-18:1) [cytoplasm]. 1-phosphatidyl-1D-myo-inositol (1-16:0, 2-18:1) transport, ER membrane-cytoplasm, no gene assigned.
- 1-phosphatidyl-1D-myo-inositol (1-16:0, 2-18:1) [cytoplasm] → 1-phosphatidyl-1D-myo-inositol (1-16:0, 2-18:1) [endoplasmic reticulum membrane]. t_0574_reverse, no gene assigned.
- 1-phosphatidyl-1D-myo-inositol (1-16:0, 2-18:1) [endoplasmic reticulum membrane] → 0.83706 1-phosphatidyl-1D-myo-inositol backbone [cytoplasm] + 0.25642 C16:0 chain [cytoplasm] + 0.28246 C18:1 chain [cytoplasm]. 1-phosphatidyl-1D-myo-inositol (1-16:0, 2-18:1) [endoplasmic reticulum membrane] SLIME rxn, no gene assigned.
- 1-phosphatidyl-1D-myo-inositol (1-18:0, 2-18:1) [endoplasmic reticulum membrane] → 1-phosphatidyl-1D-myo-inositol (1-18:0, 2-18:1) [Golgi membrane]. 1-phosphatidyl-1D-myo-inositol (1-18:0, 2-18:1) transport, ER membrane-Golgi membrane, no gene assigned.
- 1-phosphatidyl-1D-myo-inositol (1-18:0, 2-18:1) [Golgi membrane] → 1-phosphatidyl-1D-myo-inositol (1-18:0, 2-18:1) [endoplasmic reticulum membrane]. r_3811_reverse, no gene assigned.
- 1-phosphatidyl-1D-myo-inositol (1-18:0, 2-18:1) [endoplasmic reticulum membrane] → 1-phosphatidyl-1D-myo-inositol (1-18:0, 2-18:1) [vacuolar membrane]. 1-phosphatidyl-1D-myo-inositol (1-18:0, 2-18:1) transport, ER membrane-vacuolar membrane, no gene assigned.
- 1-phosphatidyl-1D-myo-inositol (1-18:0, 2-18:1) [vacuolar membrane] → 1-phosphatidyl-1D-myo-inositol (1-18:0, 2-18:1) [endoplasmic reticulum membrane]. r_3843_reverse, no gene assigned.
- 1-phosphatidyl-1D-myo-inositol (1-18:0, 2-18:1) [endoplasmic reticulum membrane] → 1-phosphatidyl-1D-myo-inositol (1-18:0, 2-18:1) [cell envelope]. 1-phosphatidyl-1D-myo-inositol (1-18:0, 2-18:1) transport, ER membrane-cell envelope, no gene assigned.
- 1-phosphatidyl-1D-myo-inositol (1-18:0, 2-18:1) [cell envelope] → 1-phosphatidyl-1D-myo-inositol (1-18:0, 2-18:1) [endoplasmic reticulum membrane]. r_3875_reverse, no gene assigned.
- 1-phosphatidyl-1D-myo-inositol (1-18:0, 2-18:1) [endoplasmic reticulum membrane] → 1-phosphatidyl-1D-myo-inositol (1-18:0, 2-18:1) [nucleus]. 1-phosphatidyl-1D-myo-inositol (1-18:0, 2-18:1) transport, ER membrane-nucleus, no gene assigned.
- 1-phosphatidyl-1D-myo-inositol (1-18:0, 2-18:1) [nucleus] → 1-phosphatidyl-1D-myo-inositol (1-18:0, 2-18:1) [endoplasmic reticulum membrane]. r_3935_reverse, no gene assigned.
- 1-phosphatidyl-1D-myo-inositol (1-18:0, 2-18:1) [endoplasmic reticulum membrane] → 1-phosphatidyl-1D-myo-inositol (1-18:0, 2-18:1) [cytoplasm]. 1-phosphatidyl-1D-myo-inositol (1-18:0, 2-18:1) transport, ER membrane-cytoplasm, no gene assigned.
- 1-phosphatidyl-1D-myo-inositol (1-18:0, 2-18:1) [cytoplasm] → 1-phosphatidyl-1D-myo-inositol (1-18:0, 2-18:1) [endoplasmic reticulum membrane]. t_0577_reverse, no gene assigned.
- 1-phosphatidyl-1D-myo-inositol (1-18:0, 2-18:1) [endoplasmic reticulum membrane] → 0.86512 1-phosphatidyl-1D-myo-inositol backbone [cytoplasm] + 0.28448 C18:0 chain [cytoplasm] + 0.28246 C18:1 chain [cytoplasm]. 1-phosphatidyl-1D-myo-inositol (1-18:0, 2-18:1) [endoplasmic reticulum membrane] SLIME rxn, no gene assigned.
- 1-phosphatidyl-1D-myo-inositol 3-phosphate (1-16:0, 2-18:1) [vacuolar membrane] → 1-phosphatidyl-1D-myo-inositol 3-phosphate (1-16:0, 2-18:1) [Golgi membrane]. 1-phosphatidyl-1D-myo-inositol 3-phosphate (1-16:0, 2-18:1) transport, vacuolar membrane-Golgi membrane, no gene assigned.
- 1-phosphatidyl-1D-myo-inositol 3-phosphate (1-16:0, 2-18:1) [Golgi membrane] → 1-phosphatidyl-1D-myo-inositol 3-phosphate (1-16:0, 2-18:1) [vacuolar membrane]. r_3945_reverse, no gene assigned.
- 1-phosphatidyl-1D-myo-inositol 3-phosphate (1-16:0, 2-18:1) [vacuolar membrane] → 1-phosphatidyl-1D-myo-inositol 3-phosphate (1-16:0, 2-18:1) [endoplasmic reticulum membrane]. 1-phosphatidyl-1D-myo-inositol 3-phosphate (1-16:0, 2-18:1) transport, vacuolar membrane-endoplasmic reticulum membrane, no gene assigned.
- 1-phosphatidyl-1D-myo-inositol 3-phosphate (1-16:0, 2-18:1) [endoplasmic reticulum membrane] → 1-phosphatidyl-1D-myo-inositol 3-phosphate (1-16:0, 2-18:1) [vacuolar membrane]. t_0616_reverse, no gene assigned.
- 1-phosphatidyl-1D-myo-inositol 3-phosphate (1-18:0, 2-18:1) [vacuolar membrane] → 1-phosphatidyl-1D-myo-inositol 3-phosphate (1-18:0, 2-18:1) [Golgi membrane]. 1-phosphatidyl-1D-myo-inositol 3-phosphate (1-18:0, 2-18:1) transport, vacuolar membrane-Golgi membrane, no gene assigned.
- 1-phosphatidyl-1D-myo-inositol 3-phosphate (1-18:0, 2-18:1) [Golgi membrane] → 1-phosphatidyl-1D-myo-inositol 3-phosphate (1-18:0, 2-18:1) [vacuolar membrane]. r_3947_reverse, no gene assigned.
- 1-phosphatidyl-1D-myo-inositol 3-phosphate (1-18:0, 2-18:1) [vacuolar membrane] → 1-phosphatidyl-1D-myo-inositol 3-phosphate (1-18:0, 2-18:1) [endoplasmic reticulum membrane]. 1-phosphatidyl-1D-myo-inositol 3-phosphate (1-18:0, 2-18:1) transport, vacuolar membrane-endoplasmic reticulum membrane, no gene assigned.
- 1-phosphatidyl-1D-myo-inositol 3-phosphate (1-18:0, 2-18:1) [endoplasmic reticulum membrane] → 1-phosphatidyl-1D-myo-inositol 3-phosphate (1-18:0, 2-18:1) [vacuolar membrane]. t_0619_reverse, no gene assigned.
- heme a [mitochondrion] → heme a [cytoplasm]. heme a transport, no gene assigned. Modeling reaction required for intercellular transport, gene unknown
- heme a [cytoplasm] → heme a [mitochondrion]. r_4040_reverse, no gene assigned.
- D-fructose [cytoplasm] → D-fructose [vacuole]. Probable metabolite transport protein YBR241C, encoded by RHTO_00074 or RHTO_00839. Included by getModelFromHomology
- D-fructose [vacuole] → D-fructose [cytoplasm]. r_4168_reverse, encoded by RHTO_00074 or RHTO_00839.
- D-galactose [cytoplasm] → D-galactose [vacuole]. Probable metabolite transport protein YBR241C, encoded by RHTO_00074 or RHTO_00839. Included by getModelFromHomology
- D-galactose [vacuole] → D-galactose [cytoplasm]. r_4169_reverse, encoded by RHTO_00074 or RHTO_00839.
- cholesterol [endoplasmic reticulum] → cholesterol [endoplasmic reticulum membrane]. Probable ATP-dependent permease, encoded by RHTO_00266. Included by getModelFromHomology
- cholesterol [endoplasmic reticulum membrane] → cholesterol [endoplasmic reticulum]. r_4174_reverse, encoded by RHTO_00266.
- ATP [cytoplasm] + H2O [cytoplasm] + Mn(2+) [cytoplasm] → ADP [cytoplasm] + H+ [cytoplasm] + phosphate [cytoplasm] + Mn(2+) [endoplasmic reticulum]. Manganese-transporting ATPase 1 (EC 3.6.3.-), encoded by RHTO_07284. Included by getModelFromHomology
- ADP [cytoplasm] + H+ [cytoplasm] + phosphate [cytoplasm] + Mn(2+) [endoplasmic reticulum] → ATP [cytoplasm] + H2O [cytoplasm] + Mn(2+) [cytoplasm]. r_4181_reverse, encoded by RHTO_07284.
- Zn(2+) [mitochondrion] → Zn(2+) [vacuole]. Zinc transporter YKE4, encoded by RHTO_01536 or RHTO_06491. Included by getModelFromHomology
- Zn(2+) [vacuole] → Zn(2+) [mitochondrion]. r_4195_reverse, encoded by RHTO_01536 or RHTO_06491.
- ATP [cytoplasm] + H2O [cytoplasm] + sterols [extracellular] → ADP [cytoplasm] + H+ [cytoplasm] + phosphate [cytoplasm] + sterols [cytoplasm]. Broad-range acid phosphatase DET1 (EC 3.1.3.-) (Decreased ergosterol transport protein 1), encoded by RHTO_00266 or RHTO_01377 or RHTO_04120. Included by getModelFromHomology
- ADP [cytoplasm] + H+ [cytoplasm] + phosphate [cytoplasm] + sterols [cytoplasm] → ATP [cytoplasm] + H2O [cytoplasm] + sterols [extracellular]. r_4225_reverse, encoded by RHTO_00266 or RHTO_01377 or RHTO_04120.
- chloride [Golgi] → chloride [cytoplasm]. Anion/proton exchange transporter GEF1 (CLC protein GEF1) (ClC-A) (ClC-Y1) (Voltage-gated chloride channel) [Cleaved into: GEF1 N-terminal; GEF1 C-terminal], encoded by RHTO_05428. Included by getModelFromHomology